phaeogem Ectocarpus sp3 FEMALE: TCA cycle IV (2-oxoglutarate decarboxylase)
Organism: Ectocarpus
6 reactions and 18 genes.

1. (S)-Malate hydro-lyase (FUMHYDR-RXN)
   (S)-malate ⇌ fumarate + H2O  (cytosol)
   Genes: (Ecto_sp3_F_contig6569_14627_1) or (Ecto_sp3_F_contig587_13786_1) or (Ecto_sp3_F_contig4461_11570_1) or (Ecto_sp3_F_contig12186_1763_1) or (Ecto_sp3_F_contig38910_10593_1) or (Ecto_sp3_F_contig4461_11570_1 and Ecto_sp3_F_contig38910_10593_1)

2. RXN-14971
   an electron-transfer quinone + succinate ⇌ an electron-transfer quinol + fumarate  (cytosol)
   Genes: (Ecto_sp3_F_contig16802_4525_1) or (Ecto_sp3_F_contig19734_5818_1) or (Ecto_sp3_F_contig13328_2534_1) or (Ecto_sp3_F_contig477_12110_1 and Ecto_sp3_F_contig19734_5818_1)

3. IDH (ambiguous) (ISOCITDEH-RXN)
   D-threo-isocitrate + NADP+ ⇌ 2-oxoglutarate + CO2 + NADPH  (cytosol)
   Genes: Ecto_sp3_F_contig4312_11317_1

4. (S)-malate:NAD+ oxidoreductase (MALATE-DEH-RXN)
   (S)-malate + NAD+ ⇌ oxaloacetate + NADH + H+  (cytosol)
   Genes: (Ecto_sp3_F_contig277_8281_1) or (Ecto_sp3_F_contig1238_1901_1) or (Ecto_sp3_F_contig11008_898_1) or (Ecto_sp3_F_contig8916_17087_1) or (Ecto_sp3_F_contig468_11946_1)

5. Citrate oxaloacetate-lyase ((pro-3S)-CH2COO- -> acetyl-CoA) (CITSYN-RXN)
   acetyl-CoA + H2O + oxaloacetate → citrate + CoA + H+  (cytosol)
   Genes: Ecto_sp3_F_contig35403_9969_1

6. Succinate-semialdehyde:NADP+ oxidoreductase (SUCCSEMIALDDEHYDROG-RXN)
   succinate semialdehyde + NADP+ + H2O → succinate + NADPH + 2 H+  (cytosol)
   Genes: (Ecto_sp3_F_contig2093_6260_1) or (Ecto_sp3_F_contig714_15237_1)

Genes: Ecto_sp3_F_contig35403_9969_1, Ecto_sp3_F_contig6569_14627_1, Ecto_sp3_F_contig587_13786_1, Ecto_sp3_F_contig4461_11570_1, Ecto_sp3_F_contig12186_1763_1, Ecto_sp3_F_contig38910_10593_1, Ecto_sp3_F_contig4312_11317_1, Ecto_sp3_F_contig277_8281_1, Ecto_sp3_F_contig1238_1901_1, Ecto_sp3_F_contig11008_898_1, Ecto_sp3_F_contig8916_17087_1, Ecto_sp3_F_contig468_11946_1, Ecto_sp3_F_contig16802_4525_1, Ecto_sp3_F_contig19734_5818_1, Ecto_sp3_F_contig13328_2534_1, Ecto_sp3_F_contig477_12110_1, Ecto_sp3_F_contig2093_6260_1, Ecto_sp3_F_contig714_15237_1